One subsystem of 1659.4 (emmamglass/Bacterial_Pathogens_GENRE_Database), a genome-scale metabolic model of Actinomyces israelii: 24 reactions and 22 genes.
The model file names no subsystems; reactions are grouped by the subsystem or pathway that their identifiers have in BiGG, VMH, KEGG or MetaCyc, so a group may be only a fragment of its pathway.
Gene identifiers with a prefix, such as air:NCTC12972_00557, appear to be sequence matches in KEGG and can belong to other species.

1. L-Cystine L-Cysteine-Lyase (Deaminating), EC 4.4.1.1, 4.4.1.8
   L-Cystine + H2O <=> Thiocysteine + NH3 + Pyruvate  (cytosol)
   Genes: air:NCTC12972_00557 or tez:BKM78_06195

2. 3-Mercaptopyruvate:cyanide sulfurtransferase, EC 2.8.1.2
   Sulfite + Mercaptopyruvate <=> Pyruvate + H2S2O3  (cytosol)
   Genes: air:NCTC12972_00088

3. Beta-cystathionase, EC 4.4.1.8
   (2R)-2-azaniumyl-4-{[(2R)-2-azaniumyl-2-carboxylatoethyl]sulfanyl}butanoate + H2O => Homocysteine + NH3 + Pyruvate  (cytosol)
   Genes: air:NCTC12972_00557 or tez:BKM78_06195

4. 5-Methyltetrahydropteroyltriglutamate---Homocysteine S-Methyltransferase, EC 2.1.1.14
   5-Methyltetrahydropteroyltri-L-glutamate + Homocysteine => Tetrahydropteroyltri-L-glutamate + L-Methionine  (cytosol)
   Genes: gry:D7I44_01340 or air:NCTC12972_01714

5. Methionine Adenosyltransferase, EC 2.5.1.6
   H2O + ATP + L-Methionine => Phosphate + PPi + S-Adenosyl-L-methionine + H+  (cytosol)
   Genes: air:NCTC12972_00810

6. DNA (cytosine-5-)-methyltransferase, EC 2.1.1.37
   DNA cytosine + S-Adenosyl-L-methionine <=> DNA 5-methylcytosine + S-Adenosyl-homocysteine + H+  (cytosol)
   Genes: dsw:QR90_05065 or ana:all0934

7. S-Adenosyl-L-homocysteine homocysteinylribohydrolase, EC 3.2.2.9
   H2O + S-Adenosyl-homocysteine <=> S-Ribosylhomocysteine + Adenine  (cytosol)
   Genes: bfm:BP422_16595 or air:NCTC12972_01967

8. 5'-methylthioadenosine nucleosidase, EC 3.2.2.16, 3.2.2.9
   H2O + 5-Methylthioadenosine <=> 5-Methylthio-D-ribose + Adenine  (cytosol)
   Genes: bfm:BP422_16595 or air:NCTC12972_01967

9. S-(5-deoxy-D-ribos-5-yl)-L-homocysteine homocysteine-lyase[(4S)-4,5-dihydroxypentan-2,3-dione-forming], EC 4.4.1.21
   S-Ribosylhomocysteine => N-(3-Oxododecanoyl)homoserine lactone + Homocysteine  (cytosol)
   Genes: air:NCTC12972_01972

10. 5-Methyltetrahydrofolate:L-homocysteine S-methyltransferase, EC 2.1.1.13
   5-Methyltetrahydrofolate + Homocysteine <=> L-Methionine + Tetrahydrofolate  (cytosol)

11. Homoserine O-Succinyltransferase, EC 2.3.1.46
   L-Homoserine + Succinyl-CoA => O-Succinyl-L-homoserine + CoA  (cytosol)
   Genes: air:NCTC12972_01551

12. Acetyl-CoA:L-homoserine O-acetyltransferase, EC 2.3.1.31
   Acetyl-CoA + L-Homoserine => O-Acetyl-L-homoserine + CoA  (cytosol)
   Genes: air:NCTC12972_01551

13. O-Acetyl-L-Homoserine:Hydrogen Sulfide S-(3-Amino-3-Carboxypropyl)Transferase, EC 2.5.1.49, 4.2.99.10
   H2S + O-Acetyl-L-homoserine => Acetate + Homocysteine  (cytosol)
   Genes: air:NCTC12972_01550

14. 3-Mercaptolactate:NAD+ oxidoreductase, EC 1.1.1.27
   3-Mercaptolactate + NAD <=> Mercaptopyruvate + NADH + H+  (cytosol)
   Genes: air:NCTC12972_00591

15. CGT, EC 2.6.1.1, 2.6.1.3
   L-Glutamate + Mercaptopyruvate <=> 2-Oxoglutarate + L-Cysteine  (cytosol)
   Genes: air:NCTC12972_01503 or tim:GMBLW1_41210

16. L-Cysteate:2-oxoglutarate aminotransferase, EC 2.6.1.1
   L-Cysteate + 2-Oxoglutarate <=> 3-Sulfopyruvate + L-Glutamate  (cytosol)
   Genes: air:NCTC12972_01503 or tim:GMBLW1_41210

17. 3-Sulfino-L-Alanine:2-Oxoglutarate Aminotransferase, EC 2.6.1.1
   3-Sulfinoalanine + 2-Oxoglutarate <=> 3-Sulfinopyruvate + L-Glutamate  (cytosol)
   Genes: air:NCTC12972_01503 or tim:GMBLW1_41210

18. (R)-2-hydroxyacid:NAD+ oxidoreductase, EC 1.1.1.272, 1.1.1.337
   (2R)-3-Sulfolactate + NAD <=> NADH + H+ + 3-Sulfopyruvate  (cytosol)
   Genes: air:NCTC12972_00315

19. L-Cysteine Hydrogen-Sulfide-Lyase (Deaminating; Pyruvate-Forming), EC 4.1.99.1, 4.4.1.1, 4.4.1.28
   L-Cysteine + H2O => Pyruvate + H2S + NH3 + H+  (cytosol)
   Genes: air:NCTC12972_00557 or tez:BKM78_06195

20. Cysteine Synthase, EC 2.5.1.47, 2.5.1.65
   H2S + O-Acetyl-L-serine => Acetate + L-Cysteine  (cytosol)
   Genes: air:NCTC12972_01221

21. L-Serine hydro-lyase (deaminating), EC 4.3.1.17
   L-Serine <=> Dehydroalanine + H2O  (cytosol)
   Genes: air:NCTC12972_01982

22. Serine Acetyltransferase, EC 2.3.1.30
   Acetyl-CoA + L-Serine <=> CoA + O-Acetyl-L-serine  (cytosol)
   Genes: air:NCTC12972_01222 or mpl:Mpal_1220

23. Putrescine Aminopropyltransferase, EC 2.5.1.16
   Putrescine + S-Adenosylmethioninamine <=> 5-Methylthioadenosine + Spermidine + H+  (cytosol)
   Genes: pagr:E2H98_01860

24. S-Adenosylmethioninamine:Spermidine 3-Aminopropyltransferase, EC 2.5.1.16, 2.5.1.22
   Spermine + H+ + 5-Methylthioadenosine <=> Spermidine + S-Adenosylmethioninamine  (cytosol)
   Genes: pagr:E2H98_01860

Genes: air:NCTC12972_00557, tez:BKM78_06195, air:NCTC12972_01551, pagr:E2H98_01860, air:NCTC12972_00591, bfm:BP422_16595, air:NCTC12972_01967, air:NCTC12972_01503, tim:GMBLW1_41210, dsw:QR90_05065, ana:all0934, air:NCTC12972_01982, gry:D7I44_01340, air:NCTC12972_01714, air:NCTC12972_00315, air:NCTC12972_01550, air:NCTC12972_00810, air:NCTC12972_00088, air:NCTC12972_01972, air:NCTC12972_01222, mpl:Mpal_1220, air:NCTC12972_01221

Subsystem: Cysteine and methionine metabolism